Terpenoid backbone biosynthesis in Fusobacterium varium
Subsystem of 856.21 (emmamglass/Bacterial_Pathogens_GENRE_Database), a genome-scale metabolic model of Fusobacterium varium. It holds 12 reactions and 12 genes.
The model file names no subsystems; reactions are grouped by the subsystem or pathway that their identifiers have in BiGG, VMH, KEGG or MetaCyc, so a group may be only a fragment of its pathway.
The model names genes by KEGG entries, such as pyc:TQ32_04000. These are probably homologs, not this organism's own genes.

reaction | equation | compartment | EC | gene rule | PMID
CAAX protease | S-Farnesyl protein + H2O <-> Peptide + Protein C-terminal S-farnesyl-L-cysteine | cytosol | 3.4.22.-, 3.4.24.84 | pyc:TQ32_04000 | -
2-C-methyl-D-erythritol 2,4-cyclodiphosphate synthase | 2-C-methyl-D-erythritol2-4-cyclodiphosphate + CMP -> 2-phospho-4--cytidine5-diphospho-2-C-methyl-D-erythritol | cytosol | 4.6.1.12 | fva:FV113G1_02920 | -
Cdp-Me Kinase | ATP + 4--cytidine5-diphospho-2-C-methyl-D-erythritol <-> ADP + H+ + 2-phospho-4--cytidine5-diphospho-2-C-methyl-D-erythritol | cytosol | 2.7.1.148 | fva:FV113G1_35400 | -
1-Deoxy-D-xylulose-5-phosphate isomeroreductase | NADP + 2-C-methyl-D-erythritol4-phosphate <-> NADPH + H+ + 1-deoxy-D-xylulose5-phosphate | cytosol | 1.1.1.267 | fva:FV113G1_34220 | -
(E)-4-hydroxy-3-methylbut-2-en-1-yl-diphosphate:oxidized ferredoxin | 2 H+ + 2-C-methyl-D-erythritol2-4-cyclodiphosphate + 2 Reducedferredoxin <-> H2O + 1-Hydroxy-2-methyl-2-butenyl 4-diphosphate + 2 Oxidizedferredoxin | cytosol | 1.17.7.1 | ful:C4N20_03615 | -
(E)-4-hydroxy-3-methylbut-2-en-1-yl diphosphate reductase | 1-Hydroxy-2-methyl-2-butenyl 4-diphosphate + NADH + H+ -> DMAPP + H2O + NAD | cytosol | 1.17.1.2 | piv:NCTC13079_00754 or fva:FV113G1_04040 or tfr:BR63_04245 | -
(2E,6E)-farnesyl diphosphate synthetase | Isopentenyldiphosphate + DMAPP -> PPi + H+ + Geranyldiphosphate | cytosol | 2.5.1.1 | fva:FV113G1_05480 | -
(2E,6E)-farnesyl diphosphate synthase | Geranyldiphosphate + Isopentenyldiphosphate -> Farnesyldiphosphate + PPi + H+ | cytosol | 2.5.1.10 | fva:FV113G1_05480 | -
Trans,Trans-Farnesyl-Diphosphate:Isopentenyl-Diphosphate Farnesyltranstransferase | Isopentenyldiphosphate + Farnesyldiphosphate -> Geranylgeranyl diphosphate + PPi + H+ | cytosol | 2.5.1.29 | fva:FV113G1_05480 | -
Heppp Synthase | 4 Isopentenyldiphosphate + Farnesyldiphosphate -> all-trans-Heptaprenyl diphosphate + 4 PPi + 4 H+ | cytosol | 2.5.1.30 | fva:FV113G1_34040 or sth:STH903 | -
(E)-4-hydroxy-3-methylbut-2-en-1-yl diphosphate reductase | NADPH + H+ + 1-Hydroxy-2-methyl-2-butenyl 4-diphosphate -> Isopentenyldiphosphate + H2O + NADP | cytosol | 1.17.1.2 | piv:NCTC13079_00754 or fva:FV113G1_04040 or tfr:BR63_04245 | -
Di-Trans,Poly-Cis-Decaprenyl-Diphosphate:Isopentenyl-Diphosphate | trans,trans,cis-Geranylgeranyl diphosphate + 7 Isopentenyldiphosphate -> 7 PPi + 7 H+ + Bactoprenyl diphosphate | cytosol | 2.5.1.31 | fva:FV113G1_34240 | -

Genes: pyc:TQ32_04000, fva:FV113G1_02920, piv:NCTC13079_00754, fva:FV113G1_04040, tfr:BR63_04245, fva:FV113G1_34240, fva:FV113G1_35400, fva:FV113G1_05480, fva:FV113G1_34040, sth:STH903, fva:FV113G1_34220, ful:C4N20_03615